Gut microbiome atlas model msp_0520c: Lipopolysaccharide biosynthesis
Organism: Bacteroides gallinarum (metagenomic species pangenome msp_0520c)
14 reactions.
The model file names no subsystems; reactions are grouped by the subsystem or pathway that their identifiers have in BiGG, VMH, KEGG or MetaCyc, so a group may be only a fragment of its pathway.

- H2O + Phosphoenolpyruvate + D-Arabinose5-phosphate -> Phosphate + H+ + 3-Deoxy-D-manno-octulosonate8-phosphate in the cytosol. 2-Dehydro-3-deoxy-D-octonate-8-phosphate (EC 2.5.1.55, 4.1.2.16), no gene assigned.
- H2O + 3-Deoxy-D-manno-octulosonate8-phosphate -> Phosphate + H+ + KDO in the cytosol. 3-Deoxy-D-manno-octulosonate-8-phosphate 8-phosphohydrolase (EC 3.1.3.45), no gene assigned.
- CTP + KDO -> PPi + CMP-KDO in the cytosol. CTP:3-deoxy-D-manno-octulosonate cytidylyltransferase (EC 2.7.7.38), no gene assigned.
- CMP-KDO + Lipid IV(A) <-> CMP + KDO-lipid IV(A) in the cytosol. 3-deoxy-D-manno-octulosonic acid transferase (EC 2.-.-.-), no gene assigned.
- CMP-KDO + KDO-lipid IV(A) <-> CMP + kdo2-lipid iva in the cytosol. 3-deoxy-D-manno-octulosonic acid transferase (EC 2.-.-.-), no gene assigned.
- kdo2-lipid iva + Dodecanoyl-ACP -> Lauroyl-KDO2-lipid IV(A) + ACP in the cytosol. Endotoxin Synthesis (lauroyl transferase) (EC 2.3.1.-), no gene assigned.
- ATP + D-Glycero-D-manno-heptose1-phosphate <-> PPi + ADP-D-glycero-D-manno-heptose in the cytosol. D-glycero-D-manno-hepose 1-phosphate adenyltransferase (EC 2.7.-.-, 2.7.7.-), no gene assigned.
- ATP + D-Glycero-D-manno-heptose7-phosphate -> ADP + D-Glycero-D-manno-heptose1-7-bisphosphate in the cytosol. D-glycero-D-manno-heptose 7-phosphate kinase (EC 2.7.-.-, 2.7.1.-), no gene assigned.
- UDP-N-acetylglucosamine + HMA -> UDP-3-O-(beta-hydroxymyristoyl)-N-acetylglucosamine + ACP in the cytosol. (R)-3-Hydroxytetradecanoly-[acyl-carrier-protein]:UDP-N-acetyl- (EC 2.3.1.129), no gene assigned.
- H2O + UDP-3-O-(beta-hydroxymyristoyl)-N-acetylglucosamine -> Acetate + UDP-3-O-(beta-hydroxymyristoyl)-D-glucosamine in the cytosol. UDP-3-O-acetylglucosamine deacetylase (EC 3.5.1.-), no gene assigned.
- UDP-3-O-(beta-hydroxymyristoyl)-D-glucosamine + HMA -> H+ + UDP-2,3-bis(3-hydroxytetradecanoyl)glucosamine + ACP in the cytosol. UDP-3-O-(3-hydroxymyristoyl)glucosamine acyltransferase (EC 2.3.1.-), no gene assigned.
- H2O + UDP-2,3-bis(3-hydroxytetradecanoyl)glucosamine -> UMP + Lipid X in the cytosol. UDP-2,3-bis(3-hydroxytetradecanoyl)glucosamine diphosphatase (EC 3.6.1.-), no gene assigned.
- UDP-2,3-bis(3-hydroxytetradecanoyl)glucosamine + Lipid X <-> UDP + Lipid A disaccharide in the cytosol. UDP-2,3-bis(3-hydroxytetradecanoyl)-beta-D-glucosamine:2,3-bis-(3- (EC 2.4.1.182), no gene assigned.
- ATP + Lipid A disaccharide -> ADP + Lipid IV(A) in the cytosol. ATP:2,3,2',3'-tetrakis(3-hydroxytetradecanoyl)-D-glucosaminyl-beta- (EC 2.7.1.130), no gene assigned.